One subsystem of Path2Models BMID000000142697, a genome-scale metabolic model of Xanthomonas oryzae pv. oryzicola BLS256: 16 reactions and 18 genes.
The model assigns no subsystems; reactions are grouped by the KEGG pathway of their KEGG reaction, so a group may be only a fragment of its pathway. Arrows are two-way because the pipeline did not curate directions.

reaction | equation | compartment | EC | gene rule | PMID
(S)-3-Hydroxybutanoyl-CoA hydro-lyase | H2O + crotonoyl-CoA(4-) ⇌ (S)-3-hydroxybutanoyl-CoA(4-) | intracellular | 4.2.1.-, 4.2.1.116, 4.2.1.17, 4.2.1.55 | XOC_3189 or XOC_1811 | -
(S)-3-Hydroxybutanoyl-CoA:NADP+ oxidoreductase | H(+) + acetoacetyl-CoA(4-) + NADPH ⇌ (S)-3-hydroxybutanoyl-CoA(4-) + NADP(+) | intracellular | 1.1.1.157, 1.1.1.35 | XOC_2424 or XOC_3189 | -
4-hydroxybenzoate,NADPH:oxygen oxidoreductase (3-hydroxylating) | H2O + 3,4-dihydroxybenzoate + NADP(+) ⇌ H(+) + 4-hydroxybenzoate + dioxygen + NADPH | intracellular | 1.14.13.2, 1.14.13.33 | XOC_4557 | -
4-hydroxybenzoate,NADH:oxygen oxidoreductase (3-hydroxylating) | H2O + 3,4-dihydroxybenzoate + NAD(+) ⇌ H(+) + NADH(2-) + 4-hydroxybenzoate + dioxygen | intracellular | 1.14.13.33 | XOC_4557 | -
benzene,NADH:oxygene 1,2-oxidoreductase | H(+) + NADH(2-) + benzene + dioxygen ⇌ cis-1,2-dihydrobenzene-1,2-diol + NAD(+) | intracellular | 1.14.12.3 | XOC_1470 | -
Protocatechuate:oxygen 3,4-oxidoreductase (decyclizing) | 2 H(+) + 3-carboxy-cis,cis-muconate(3-) ⇌ 3,4-dihydroxybenzoate + dioxygen | intracellular | 1.13.11.3 | XOC_4544 or XOC_4545 | -
Protocatechuate:oxygen 4,5-oxidoreductase (decyclizing) | H(+) + 4-Carboxy-2-hydroxymuconate semialdehyde ⇌ 3,4-dihydroxybenzoate + dioxygen | intracellular | 1.13.11.8 | XOC_0929 or XOC_0930 | -
Acetyl-CoA:acetyl-CoA C-acetyltransferase | CoA + acetoacetyl-CoA(4-) ⇌ 2 acetyl-CoA(4-) | intracellular | 2.3.1.16, 2.3.1.9 | XOC_0306 or XOC_3155 | -
Succinyl-CoA:acetyl-CoA C-acyltransferase | CoA + 3-oxoadipyl-CoA(5-) ⇌ acetyl-CoA(4-) + succinyl-CoA(5-) | intracellular | 2.3.1.-, 2.3.1.16, 2.3.1.174 | XOC_4546 | -
4-carboxy-4-hydroxy-2-oxoadipate oxaloacetate-lyase (pyruvate-forming) | pyruvate + oxaloacetate ⇌ 2-hydroxy-4-oxobutane-1,2,4-tricarboxylate | intracellular | 4.1.3.17, 4.1.3.- | XOC_0386 | -
R04399 | (1E)-4-oxobut-1-ene-1,2,4-tricarboxylate + H2O ⇌ 2-hydroxy-4-oxobutane-1,2,4-tricarboxylate | intracellular | 4.2.1.-, 4.2.1.83 | XOC_0383 | -
4-hydroxy-4-methyl-2-oxoglutarate pyruvate-lyase (pyruvate-forming) | 2 pyruvate ⇌ 4-hydroxy-4-methyl-2-oxoglutarate(2-) | intracellular | 4.1.3.17 | XOC_0386 | -
2-Carboxy-2,5-dihydro-5-oxofuran-2-acetate lyase (decyclizing) | H(+) + 3-carboxy-cis,cis-muconate(3-) ⇌ 2-(carboxylatomethyl)-5-oxo-2,5-dihydro-2-furoate(2-) | intracellular | 5.5.1.2 | XOC_4543 | -
4-Carboxymuconolactone carboxy-lyase | H(+) + 2-(carboxylatomethyl)-5-oxo-2,5-dihydro-2-furoate(2-) ⇌ CO(2) + 5-oxo-4,5-dihydro-2-furylacetate | intracellular | 4.1.1.44 | XOC_4541 | -
4-carboxymethylbut-3-en-4-olide enol-lactonohydrolase | H2O + 5-oxo-4,5-dihydro-2-furylacetate ⇌ H(+) + 3-oxoadipate | intracellular | 3.1.1.24 | XOC_4542 | -
R07839 | (1E)-4-oxobut-1-ene-1,2,4-tricarboxylate ⇌ (1E)-4-oxobut-1-ene-1,2,4-tricarboxylate | intracellular | 5.3.3.16 | XOC_0385 | -

Genes: XOC_3189, XOC_1811, XOC_0306, XOC_3155, XOC_1470, XOC_4557, XOC_4544, XOC_4545, XOC_0929, XOC_0930, XOC_0383, XOC_0385, XOC_0386, XOC_4543, XOC_4541, XOC_4546, XOC_4542, XOC_2424

Subsystem: Benzoate degradation